One subsystem of AGORA2 Clostridioides difficile QCD 23m63, a genome-scale metabolic model of Clostridioides difficile QCD 23m63, version 2.01: 10 reactions and 13 genes.

1. glutamate racemase, EC 5.1.1.3
   D-Glutamate ⇌ L-glutamate  (cytosol)
   Genes: 499174.4.2951.peg

2. L-Alanine Transaminase, EC 2.6.1.2
   2-Oxoglutarate + L-alanine ⇌ L-glutamate + Pyruvate  (cytosol)
   Genes: 499174.4.621.peg

3. ATP:L-glutamate 1-phosphotransferase
   ATP + L-glutamate + H+ ⇌ ADP + L-Glutamyl 1-phosphate  (cytosol)
   Genes: WP_003421959.1 or QAE_RS0215525

4. Glutamine Synthetase, EC 6.3.1.2
   ATP + L-glutamate + Ammonium → ADP + L-glutamine + H+ + phosphate  (cytosol)
   Genes: 499174.4.625_20.peg

5. glutaminase, EC 1.4.1.13, 1.4.7.1, 3.5.1.2, 3.5.1.38, 4.3.3.6, 6.3.4.2, 6.3.5.2, 6.3.5.4, 6.3.5.5
   L-glutamine + H2O → L-glutamate + Ammonium  (cytosol)
   Genes: 499174.4.3478.peg

6. Glutamate Decarboxylase, EC 4.1.1.15
   L-glutamate + H+ → 4-Aminobutanoate + CO2  (cytosol)
   Genes: WP_003421509.1 or QAE_RS0204490 or WP_009905185.1

7. 4-aminobutyrate transaminase, EC 2.6.1.19
   4-Aminobutanoate + 2-Oxoglutarate → L-glutamate + Succinic semialdehyde  (cytosol)

8. L-Glutamate:NADP+ oxidoreductase (transaminating), EC 1.4.1.13
   2 L-glutamate + NADP+ ⇌ 2-Oxoglutarate + L-glutamine + H+ + NADPH  (cytosol)
   Genes: (QAE_RS0204160 or QAE_RS0207620) and unknown gene

9. glutamate synthase (NADH2), EC 1.4.1.13
   2-Oxoglutarate + L-glutamine + H+ + NADH → 2 L-glutamate + NAD+  (cytosol)
   Genes: 499174.4.136_1.peg or 499174.4.936_1.peg

10. 1-pyrroline-5-carboxylate dehydrogenase, EC 1.5.1.12
   1-Pyrroline-5-carboxylate + 2 H2O + NAD+ → L-glutamate + H+ + NADH  (cytosol)

Subsystem: Glutamate metabolism